MEintmetabat1091Balanced (celawson87/reverseEcology): genome-scale metabolic model of an organism or community that the file does not name
File MEintmetabat1091Balanced.xml in the GitHub repository celawson87/reverseEcology.

The model has 595 reactions, 714 metabolites and 400 genes. Metabolites by compartment: cytoplasm 675, extracellular 39.

Subsystems (reactions, genes):
- mycolic acid synthesis|Fatty Acid Biosynthesis FASII: 65, 14
- Glycerolipid and Glycerophospholipid Metabolism in Bacteria: 42, 4
- Fatty Acid Biosynthesis FASII: 27, 2
- ABC transporter dipeptide (TC 3.A.1.5.2): 19, 2
- Recycling of Peptidoglycan Amino Acids|Protein degradation: 18, 3
- Phosphate metabolism|Glycerolipid and Glycerophospholipid Metabolism in Bacteria: 16, 3
- Teichoic and lipoteichoic acids biosynthesis: 11, 2
- Isoleucine degradation|Acetyl-CoA fermentation to Butyrate|Valine degradation|n-Phenylalkanoic acid degradation|Polyhydroxybutyrate metabolism: 10, 1
- Teichoic and lipoteichoic acids biosynthesis|Methicillin resistance in Staphylococci|Teichuronic acid biosynthesis: 10, 1
- Anaerobic benzoate metabolism|Isoleucine degradation|Acetyl-CoA fermentation to Butyrate|Polyhydroxybutyrate metabolism|Fatty acid degradation regulons|Butanol Biosynthesis|Carbonate Biomineralization|n-Phenylalkanoic acid degradation|Valine degradation: 9, 13
- Purine conversions|pyrimidine conversions: 9, 1
- Reactions with no subsystem: 8, 7
- Isobutyryl-CoA to Propionyl-CoA Module|Isoleucine degradation|Branched chain amino acid degradation regulons: 8, 7
- Alkanesulfonate assimilation|Alkanesulfonates Utilization: 7, 2
- Coenzyme A Biosynthesis: 7, 5
- Peptidoglycan Biosynthesis|Peptidoglycan Biosynthesis 2: 7, 7
- Experimental tye|Heme and Siroheme Biosynthesis: 7, 7
- Arginine Biosynthesis extended|Arginine Biosynthesis: 6, 5
- Methylglyoxal Metabolism|Glycerolipid and Glycerophospholipid Metabolism in Bacteria|Entner-Doudoroff Pathway|Pyruvate metabolism II: acetyl-CoA, acetogenesis from pyruvate: 6, 3
- Coenzyme A Biosynthesis|Branched-Chain Amino Acid Biosynthesis: 6, 1
- pyrimidine conversions: 6, 3
- Auxin biosynthesis|Tryptophan synthesis: 5, 4
- Lysine Biosynthesis DAP Pathway: 5, 5
- Histidine Biosynthesis: 5, 6
- Common Pathway For Synthesis of Aromatic Compounds (DAHP synthase to chorismate)|Chorismate Synthesis: 4, 4
- Di-Inositol-Phosphate biosynthesis: 4, 2
- Succinate dehydrogenase: 4, 3
- Respiratory Complex I: 4, 34
- Purine conversions: 4, 3
- Menaquinone and Phylloquinone Biosynthesis: 4, 3
- Fermentations: Lactate|Lactate utilization|Respiratory dehydrogenases 1|Fermentations: Mixed acid: 4, 2
- De Novo Pyrimidine Synthesis|YgfZ: 4, 2
- Fructooligosaccharides(FOS) and Raffinose Utilization|Melibiose Utilization|Galactosylceramide and Sulfatide metabolism: 4, 1
- Isobutyryl-CoA to Propionyl-CoA Module|Isoleucine degradation|Acetone Butanol Ethanol Synthesis|Acetyl-CoA fermentation to Butyrate|Valine degradation: 3, 16
- ABC transporter branched-chain amino acid (TC 3.A.1.4.1): 3, 5
- polyprenyl synthesis|Nonmevalonate Branch of Isoprenoid Biosynthesis|Isoprenoid Biosynthesis: 3, 4
- YgfZ|TCA Cycle|Succinate dehydrogenase|Serine-glyoxylate cycle: 3, 2
- Threonine and Homoserine Biosynthesis|Methionine Biosynthesis: 3, 2
- riboflavin to FAD|Riboflavin, FMN and FAD metabolism: 3, 2
- Coenzyme B12 biosynthesis: 3, 2
- Glycolysis and Gluconeogenesis, including Archaeal enzymes|Formaldehyde assimilation: Ribulose monophosphate pathway|Glycolysis and Gluconeogenesis|Sucrose Metabolism: 3, 1
- Branched-Chain Amino Acid Biosynthesis: 3, 2
- Glycerol and Glycerol-3-phosphate Uptake and Utilization: 3, 2
- Alanine biosynthesis|Leucine Biosynthesis|Isoleucine degradation|Aminotransferases:Aromatic Pathway and More, A work in progress|Pyruvate Alanine Serine Interconversions|Dehydrogenase complexes|Branched-Chain Amino Acid Biosynthesis|Leucine Degradation and HMG-CoA Metabolism|Methionine Salvage|Branched chain amino acid degradation regulons|Valine degradation: 3, 1
- Peptidoglycan Biosynthesis|Photorespiration (oxidative C2 cycle)|Glutamine synthetases|Peptidoglycan Biosynthesis 2|Glutamine, Glutamate, Aspartate and Asparagine Biosynthesis|Ammonia assimilation: 3, 1
- Riboflavin, FMN and FAD metabolism: 3, 2
- Aminotransferases:Aromatic Pathway and More, A work in progress|Histidine Biosynthesis|Homogentisate pathway of aromatic compound degradation: 3, 1
- Branched-Chain Amino Acid Biosynthesis|Leucine Biosynthesis: 3, 3
- Beta-Glucoside Metabolism|Fructooligosaccharides(FOS) and Raffinose Utilization|Sugar utilization in Thermotogales|Sucrose Metabolism: 3, 1
- Pyridoxin (Vitamin B6) Biosynthesis: 3, 5
- Protein Acetylation and Deacetylation in Bacteria|Methylcitrate cycle|Ketoisovalerate oxidoreductase|Pyruvate metabolism II: acetyl-CoA, acetogenesis from pyruvate: 3, 3
- MLST|Purine conversions: 3, 1
- Sulfate assimilation|Methionine Biosynthesis: 2, 1
- Proline Synthesis|A Hypothetical Protein Related to Proline Metabolism|Proline, 4-hydroxyproline uptake and utilization: 2, 1
- Calvin-Benson cycle|Pentose phosphate pathway: 2, 1
- Glycine and Serine Utilization|Glycine cleavage system|Photorespiration (oxidative C2 cycle): 2, 3
- YgfZ|Histidine Biosynthesis|Zinc regulated enzymes: 2, 1
- Hexitol degradation|Calvin-Benson cycle|Formaldehyde assimilation: Ribulose monophosphate pathway|Glycolysis and Gluconeogenesis: 2, 1
- YgfZ|NAD and NADP cofactor biosynthesis global|NAD regulation: 2, 1
- Creatine and Creatinine Degradation|pyrimidine conversions: 2, 1
- Glycolysis and Gluconeogenesis, including Archaeal enzymes|Hexitol degradation|N-Acetyl-Galactosamine and Galactosamine Utilization|Glycolysis and Gluconeogenesis|D-Tagatose and Galactitol Utilization: 2, 1
- YgfZ|Methionine Biosynthesis|5-FCL-like protein|Acetyl-CoA pathway of CO2 fixation|One-carbon metabolism by tetrahydropterines|Serine-glyoxylate cycle: 2, 1
- Threonine and Homoserine Biosynthesis: 2, 2
- Threonine and Homoserine Biosynthesis|Phenylalanine synthesis|Proline, 4-hydroxyproline uptake and utilization|Aminotransferases:Aromatic Pathway and More, A work in progress|Glutamine, Glutamate, Aspartate and Asparagine Biosynthesis: 2, 2
- De Novo Purine Biosynthesis: 2, 1
- Folate Biosynthesis|Folate Biosynthesis (Phoenix Copy)|5-FCL-like protein|One-carbon metabolism by tetrahydropterines|Serine-glyoxylate cycle: 2, 2
- Lactose and Galactose Uptake and Utilization: 2, 2
- Hydantoin metabolism|Pyrimidine utilization: 2, 1
- Polyprenyl Diphosphate Biosynthesis|Isoprenoid Biosynthesis: 2, 2
- Terminal cytochrome C oxidases|Terminal cytochrome C oxidases copy: 2, 3
- Pyruvate metabolism I: anaplerotic reactions, PEP: 2, 2
- N-linked Glycosylation in Bacteria|Lactose and Galactose Uptake and Utilization|Lacto-N-Biose I and Galacto-N-Biose Metabolic Pathway|Rhamnose containing glycans|linker unit-arabinogalactan synthesis: 2, 3
- Glycerolipid and Glycerophospholipid Metabolism in Bacteria|Glutaredoxins|Glycerol and Glycerol-3-phosphate Uptake and Utilization: 2, 1
- Fermentations: Lactate|Acetone Butanol Ethanol Synthesis|Glycerolipid and Glycerophospholipid Metabolism in Bacteria|Fermentations: Mixed acid: 2, 2
- NAD and NADP cofactor biosynthesis global|NAD regulation: 2, 2
- De Novo Purine Biosynthesis|Purine conversions: 2, 1
- Pseudomonas quinolone signal PQS|Chorismate: Intermediate for synthesis of PAPA antibiotics, PABA, anthranilate, 3-hydroxyanthranilate and more.|Tryptophan synthesis: 2, 3
- Purine Utilization: 2, 4
- Branched-Chain Amino Acid Biosynthesis|Acetoin, butanediol metabolism: 2, 2
- Glycerate metabolism|D-galactarate, D-glucarate and D-glycerate catabolism|Allantoin degradation|Photorespiration (oxidative C2 cycle)|Allantoin Utilization: 2, 1
- Dehydrogenase complexes|TCA Cycle: 2, 1
- TCA Cycle: 2, 1
- Fructose utilization: 2, 2
- Glycine and Serine Utilization|Serine Biosynthesis|Pyridoxin (Vitamin B6) Biosynthesis|Aminotransferases:Aromatic Pathway and More, A work in progress: 2, 1
- Hydantoin metabolism|Pyrimidine utilization|L-2-amino-thiazoline-4-carboxylic acid-Lcysteine conversion: 2, 1
- Riboflavin, FMN and FAD metabolism|YgfZ: 2, 1
- Methionine Biosynthesis: 2, 2
- Lysine Biosynthesis DAP Pathway|Threonine and Homoserine Biosynthesis: 2, 2
- Isoleucine degradation|Valine degradation: 2, 1
- Terminal cytochrome C oxidases|Copper homeostasis|Terminal cytochrome C oxidases copy: 2, 1
- Threonine degradation|Glycine Biosynthesis: 1, 1
- Dehydrogenase complexes|Protein degradation: 1, 3
- Lactose and Galactose Uptake and Utilization|Galactosylceramide and Sulfatide metabolism: 1, 1
- Glyoxylate bypass: 1, 1
- Dehydrogenase complexes|Glycolysis and Gluconeogenesis, including Archaeal enzymes|Glycolysis and Gluconeogenesis|Entner-Doudoroff Pathway|Serine-glyoxylate cycle: 1, 1
- Glycine and Serine Utilization|Serine Biosynthesis|Pyridoxin (Vitamin B6) Biosynthesis: 1, 2
- LOcore oligosaccharide biosynthesis|linker unit-arabinogalactan synthesis: 1, 1
- High affinity phosphate transporter and control of PHO regulon|P uptake (cyanobacteria)|Phosphate metabolism: 1, 8
- Quinolinic acid and its derivatives|YgfZ|Cobalt-zinc-cadmium resistance|NAD and NADP cofactor biosynthesis global|NAD regulation: 1, 1
- Cysteine Biosynthesis: 1, 2
- Glutamine, Glutamate, Aspartate and Asparagine Biosynthesis: 1, 2
- Ubiquinone Menaquinone-cytochrome c reductase complexes: 1, 1
- Methylglyoxal Metabolism|Glutathione: Non-redox reactions: 1, 1
- De Novo Pyrimidine Synthesis: 1, 1
- Alanine biosynthesis|YgfZ|tRNA modification Bacteria|mcm5s2U biosynthesis in tRNA|Flavohaemoglobin|mnm5U34 biosynthesis bacteria|Fe-cluster assembly|tRNA modification yeast cytoplasmic|tRNA modification Archaea: 1, 2
- Histidine Biosynthesis|Tryptophan synthesis: 1, 1
- Arginine Biosynthesis extended: 1, 1
- Methionine Biosynthesis|Cysteine Biosynthesis: 1, 2
- UDP-N-acetylmuramate from Fructose-6-phosphate Biosynthesis|Formaldehyde assimilation: Ribulose monophosphate pathway|Sialic Acid Metabolism: 1, 1
- Peptidoglycan Biosynthesis|UDP-N-acetylmuramate from Fructose-6-phosphate Biosynthesis|Peptidoglycan Biosynthesis 2: 1, 1
- Alanine biosynthesis|Pyruvate Alanine Serine Interconversions: 1, 1
- Tryptophan synthesis: 1, 1
- Protein Acetylation and Deacetylation in Bacteria|Methylcitrate cycle|Propionate-CoA to Succinate Module: 1, 3
- Folate Biosynthesis|Folate Biosynthesis (Phoenix Copy)|Pentose phosphate pathway: 1, 1
- Stringent Response, (p)ppGpp metabolism: 1, 1
- Methionine Biosynthesis|Carbon monoxide induced hydrogenase: 1, 1
- Calvin-Benson cycle|2-phosphoglycolate salvage|Pentose phosphate pathway: 1, 1
- Common Pathway For Synthesis of Aromatic Compounds (DAHP synthase to chorismate)|Chorismate Synthesis|Quinate degradation: 1, 1
- Biogenesis of c-type cytochromes|YgfZ|TCA Cycle|Glyoxylate bypass|Homogentisate pathway of aromatic compound degradation|Glyoxylate Synthesis|Propionate-CoA to Succinate Module|Serine-glyoxylate cycle: 1, 1
- Beta-Glucoside Metabolism: 1, 1
- Folate Biosynthesis|Folate Biosynthesis (Phoenix Copy)|Nucleoside triphosphate pyrophosphohydrolase MazG: 1, 1
- Experimental tye|Zinc regulated enzymes|Heme and Siroheme Biosynthesis: 1, 1
- Histidine Degradation: 1, 1
- Glutamine, Glutamate, Aspartate and Asparagine Biosynthesis|Ammonia assimilation: 1, 2
- Taurine Utilization|Alkanesulfonate assimilation: 1, 3
- De Novo Pyrimidine Synthesis|pyrimidine conversions: 1, 1
- Dehydrogenase complexes|Lipoic acid metabolism|Leucine Degradation and HMG-CoA Metabolism|Isoleucine degradation|Branched chain amino acid degradation regulons|Valine degradation: 1, 1
- Dehydrogenase complexes|TCA Cycle|Pyruvate metabolism II: acetyl-CoA, acetogenesis from pyruvate: 1, 1
- Entner-Doudoroff Pathway: 1, 1
- Ribosome biogenesis bacterial|tRNA modification Bacteria|rRNA modification Bacteria: 1, 4
- Glycine reductase, sarcosine reductase and betaine reductase: 1, 2
- Common Pathway For Synthesis of Aromatic Compounds (DAHP synthase to chorismate)|Chorismate Synthesis|YgfZ: 1, 1
- Photorespiration (oxidative C2 cycle)|Glyoxylate bypass|Serine-glyoxylate cycle: 1, 1
- UDP-N-acetylmuramate from Fructose-6-phosphate Biosynthesis|Sialic Acid Metabolism: 1, 1
- Dehydrogenase complexes|Methionine Degradation|Pyruvate metabolism II: acetyl-CoA, acetogenesis from pyruvate: 1, 3
- Ammonia assimilation: 1, 2
- Dehydrogenase complexes|Pyruvate metabolism II: acetyl-CoA, acetogenesis from pyruvate: 1, 1
- Glycolysis and Gluconeogenesis, including Archaeal enzymes|Calvin-Benson cycle: 1, 1
- Perosamine Synthesis Vibrio|Colanic acid biosynthesis: 1, 1
- Peptidoglycan Biosynthesis|Methicillin resistance in Staphylococci|Peptidoglycan Biosynthesis 2: 1, 1
- Staphylococcal pathogenicity islands SaPI|Purine conversions: 1, 1
- Calvin-Benson cycle|Pyridoxin (Vitamin B6) Biosynthesis|Glutaredoxins|Redox-dependent regulation of nucleus processes|Glycolysis and Gluconeogenesis|Entner-Doudoroff Pathway: 1, 1
- F0F1-type ATP synthase: 1, 4
- De Novo Pyrimidine Synthesis|Allantoin degradation|YgfZ|Zinc regulated enzymes: 1, 1
- MLST|Glycerolipid and Glycerophospholipid Metabolism in Bacteria|Dihydroxyacetone kinases|Glycerol and Glycerol-3-phosphate Uptake and Utilization: 1, 1
- CO2 uptake, carboxysome: 1, 1
- ECF class transporters|Biotin biosynthesis: 1, 1
- Transport of Manganese: 1, 1
- Glycine and Serine Utilization|Serine Biosynthesis|Glycine cleavage system|Serine-glyoxylate cycle|Glycine Biosynthesis|Folate Biosynthesis|Flavohaemoglobin|Photorespiration (oxidative C2 cycle)|Folate Biosynthesis (Phoenix Copy)|5-FCL-like protein: 1, 1
- One-carbon metabolism by tetrahydropterines|Serine-glyoxylate cycle: 1, 1
- Pyruvate Alanine Serine Interconversions: 1, 1
- Fatty Acid Biosynthesis FASII|Na+ translocating decarboxylases and related biotin-dependent enzymes: 1, 2
- Protection from Reactive Oxygen Species|Photorespiration (oxidative C2 cycle)|Oxidative stress: 1, 1
- Nonmevalonate Branch of Isoprenoid Biosynthesis|Isoprenoid Biosynthesis: 1, 1
- Transport of Zinc: 1, 1
- Methanogenesis: 1, 2
- Glyoxylate bypass|Glyoxylate Synthesis: 1, 1
- Dehydrogenase complexes|TCA Cycle|Serine-glyoxylate cycle: 1, 2
- Chitin and N-acetylglucosamine utilization|Sugar utilization in Thermotogales|Sialic Acid Metabolism: 1, 1
- Pentose phosphate pathway|YgfZ|De Novo Purine Biosynthesis: 1, 1
- Menaquinone and Phylloquinone Biosynthesis|Muconate lactonizing enzyme family: 1, 1
- Cyanate hydrolysis|Zinc regulated enzymes|CO2 uptake, carboxysome|Carboxysome|Bacterial cyanide production and tolerance mechanisms: 1, 2
- Folate Biosynthesis|Folate Biosynthesis (Phoenix Copy): 1, 1
- De Novo Pyrimidine Synthesis|Macromolecular synthesis operon: 1, 2
- Photorespiration (oxidative C2 cycle)|2-phosphoglycolate salvage|Glycolate, glyoxylate interconversions: 1, 1
- Biogenesis of c-type cytochromes|Experimental tye|Heme and Siroheme Biosynthesis: 1, 1
- Glycolysis and Gluconeogenesis, including Archaeal enzymes|Calvin-Benson cycle|Glycolysis and Gluconeogenesis: 1, 1
- Folate Biosynthesis|Folate Biosynthesis (Phoenix Copy)|Chorismate: Intermediate for synthesis of PAPA antibiotics, PABA, anthranilate, 3-hydroxyanthranilate and more.|Tryptophan synthesis: 1, 2
- Ubiquinone Biosynthesis: 1, 2
- Histidine Biosynthesis|Purine conversions: 1, 2
- Methionine Biosynthesis|Methionine Degradation: 1, 1
- Anaerobic benzoate metabolism|Butanol Biosynthesis|Acetone Butanol Ethanol Synthesis|Acetyl-CoA fermentation to Butyrate|Polyhydroxybutyrate metabolism: 1, 1
- Calvin-Benson cycle|Pentose phosphate pathway|D-ribose utilization|Dihydroxyacetone kinases: 1, 1
- Glycolysis and Gluconeogenesis, including Archaeal enzymes|Threonine and Homoserine Biosynthesis|Entner-Doudoroff Pathway: 1, 1
- Folate transporters|5-FCL-like protein|One-carbon metabolism by tetrahydropterines: 1, 1
- Purine Utilization|Purine conversions: 1, 1
- Glycolysis and Gluconeogenesis, including Archaeal enzymes|Pyruvate metabolism I: anaplerotic reactions, PEP|Glycolysis and Gluconeogenesis: 1, 1
- Thiamin biosynthesis|PnuC-like transporters: 1, 1
- Glycerate metabolism|Glycolysis and Gluconeogenesis, including Archaeal enzymes|Pyruvate metabolism I: anaplerotic reactions, PEP|Glycolysis and Gluconeogenesis|Fermentations: Mixed acid|Entner-Doudoroff Pathway: 1, 2
- Glycine and Serine Utilization|Glycine cleavage system|Photorespiration (oxidative C2 cycle)|YgfZ: 1, 2
- Thioredoxin-disulfide reductase|Glycine reductase, sarcosine reductase and betaine reductase|pyrimidine conversions|Wyeosine-MimG Biosynthesis: 1, 1
- Polyamine Metabolism|Putrescine utilization pathways: 1, 4
- Peptide methionine sulfoxide reductase: 1, 2
- Glycerate metabolism|Glycine and Serine Utilization|D-galactarate, D-glucarate and D-glycerate catabolism|Allantoin degradation|Photorespiration (oxidative C2 cycle)|Allantoin Utilization|Glycerolipid and Glycerophospholipid Metabolism in Bacteria|Serine-glyoxylate cycle: 1, 1
- Pseudomonas quinolone signal PQS|NAD and NADP cofactor biosynthesis global|Tryptophan catabolism: 1, 1
- Arginine Deiminase Pathway|Arginine Biosynthesis extended|Arginine Biosynthesis|Arginine and Ornithine Degradation: 1, 1
- Alginate metabolism|Mannose Metabolism|Perosamine Synthesis Vibrio: 1, 1
- ECF class transporters: 1, 1
- Glycolysis and Gluconeogenesis, including Archaeal enzymes|Calvin-Benson cycle|YgfZ|Glycolysis and Gluconeogenesis|Entner-Doudoroff Pathway: 1, 1
- Glycolysis and Gluconeogenesis, including Archaeal enzymes|Calvin-Benson cycle|MLST|Dihydroxyacetone kinases|Glycolysis and Gluconeogenesis: 1, 2
- Glycine and Serine Utilization|Serine Biosynthesis: 1, 2
- HPr catabolite repression system: 1, 1
- Choline and Betaine Uptake and Betaine Biosynthesis: 1, 1
- polyprenyl synthesis|Nonmevalonate Branch of Isoprenoid Biosynthesis|Teichoic and lipoteichoic acids biosynthesis|Isoprenoid Biosynthesis: 1, 1
- Polyamine Metabolism|Arginine and Ornithine Degradation: 1, 1
- NAD and NADP cofactor biosynthesis global: 1, 1
- Propionyl-CoA to Succinyl-CoA Module: 1, 1